A KEGG organism pathway
Organism: Pedobacter steynii (Prokaryotes > Bacteria > Bacteroidota > Pedobacter)
Projected from a reference pathway through KEGG orthologs, so not all of it need apply to this organism.

## Reactions
2-Hydroxymuconate <=> gamma-Oxalocrotonate (R03966, EC 5.3.2.6). Catalysed by 4-oxalocrotonate tautomerase: BFS30_03085.
2-Hydroxy-5-methyl-cis,cis-muconate <=> 2-Oxo-5-methyl-cis-muconate (R05389, EC 5.3.2.6). Catalysed by 4-oxalocrotonate tautomerase: BFS30_03085.
Phenol => 4-Hydroxybenzoate. 4-Hydroxybenzoate <=> Phenol + CO2 (R01238, EC 4.1.1.61). Catalysed by flavin prenyltransferase: BFS30_17575.
epsilon-Caprolactone => 6-Hydroxyhexanoic acid. epsilon-Caprolactone + H2O <=> 6-Hydroxyhexanoic acid (R03751, EC 3.1.1.17). Catalysed by gluconolactonase: BFS30_17965.
1-Hydroxymethylnaphthalene => 1-Naphthaldehyde. 1-Hydroxymethylnaphthalene + NAD+ <=> 1-Naphthaldehyde + NADH + H+ (R06917, EC 1.1.1.1). Catalysed by S-(hydroxymethyl)glutathione dehydrogenase / alcohol dehydrogenase: BFS30_22320.
(2-Naphthyl)methanol => 2-Naphthaldehyde. (2-Naphthyl)methanol + NAD+ <=> 2-Naphthaldehyde + NADH + H+ (R06927, EC 1.1.1.1). Catalysed by S-(hydroxymethyl)glutathione dehydrogenase / alcohol dehydrogenase: BFS30_22320.

Name of this pathway: Degradation of aromatic compounds - Pedobacter steynii
KEGG pathway psty01220
Class: Pathway map

Microorganisms are known to be capable of degrading diverse chemical substances including man-made chemicals in the environment that are mostly aromatic compounds. This diagram illustrates combination patterns of reaction modules for biodegradation of aromatic compounds, consisting of three main types of ring dihydroxylation modules, followed by meta- or ortho-cleavage modules, together with an optional preprocessing module for converting methyl group to carboxyl group on the aromatic ring.
